L-histidine biosynthesis in an organism or community that the file does not name
Subsystem of L_lactis_310 (DriesClose/Validation-PaRMMoSaHN), a genome-scale metabolic model of an organism or community that the file does not name. It holds 11 reactions and 9 genes.

1. 1-(5-phospho-D-ribosyl)-ATP:diphosphate phospho-alpha-D-ribosyl-transferase (rxn00789_c0), EC 2.4.2.17
   ATP + PRPP -> PPi + H+ + Phosphoribosyl-ATP  (cytosol)
   Genes: MAHDIM_06810

2. Phosphoribosyl-ATP pyrophosphohydrolase (rxn02834_c0), EC 3.6.1.31
   H2O + Phosphoribosyl-ATP -> PPi + 2 H+ + Phosphoribosyl-AMP  (cytosol)
   Genes: MAHDIM_06850

3. 1-(5-phospho-D-ribosyl)-AMP 1,6-hydrolase (rxn02835_c0), EC 3.5.4.19
   H2O + Phosphoribosyl-AMP <-> phosphoribosylformiminoaicar-phosphate  (cytosol)
   Genes: MAHDIM_06850

4. N-(5'-Phospho-D-ribosylformimino)-5-amino-1- (5''-phospho-D-ribosyl)-4-imidazolecarboxamide ketol-isomerase (rxn03175_c0), EC 5.3.1.16
   H+ + phosphoribosylformiminoaicar-phosphate <-> phosphoribulosylformimino-AICAR-phosphate  (cytosol)
   Genes: MAHDIM_06840

5. Imidazole-glycerol-3-phosphate synthase (rxn03135_c0), EC 4.3.2.10
   2 H+ + L-Glutamate + D-erythro-imidazol-glycerol-phosphate + AICAR <-> L-Glutamine + phosphoribulosylformimino-AICAR-phosphate  (cytosol)
   Genes: MAHDIM_06835 and MAHDIM_06845

6. L-Histidinol-phosphate phosphohydrolase (rxn02160_c0), EC 3.1.3.15
   H2O + L-histidinol-phosphate -> Phosphate + L-Histidinol  (cytosol)
   Genes: MAHDIM_06855

7. L-Histidinol:NAD+ oxidoreductase (rxn00859_c0), EC 1.1.1.23
   H2O + 2 NAD + L-Histidinol -> 3 H+ + 2 NADH + L-Histidine  (cytosol)
   Genes: MAHDIM_06815

8. L-Histidinol:NAD+ oxidoreductase (rxn02159_c0), EC 1.1.1.23
   NAD + L-Histidinol <-> H+ + NADH + L-Histidinal  (cytosol)
   Genes: MAHDIM_06815

9. L-Histidinal:NAD+ oxidoreductase (rxn00863_c0), EC 1.1.1.23
   H2O + NAD + L-Histidinal -> 2 H+ + NADH + L-Histidine  (cytosol)
   Genes: MAHDIM_06815

10. 5-Amino-2-oxopentanoate:2-oxoglutarate aminotransferase (rxn02320_c0), EC 2.6.1.9
   2-Oxoglutarate + L-histidinol-phosphate <-> L-Glutamate + imidazole acetol-phosphate  (cytosol)
   Genes: MAHDIM_06800

11. D-erythro-1-(Imidazol-4-yl)glycerol 3-phosphate hydro-lyase (rxn02473_c0), EC 4.2.1.19
   D-erythro-imidazol-glycerol-phosphate -> H2O + imidazole acetol-phosphate  (cytosol)
   Genes: MAHDIM_06825

Genes: MAHDIM_06810, MAHDIM_06815, MAHDIM_06855, MAHDIM_06800, MAHDIM_06825, MAHDIM_06850, MAHDIM_06835, MAHDIM_06845, MAHDIM_06840